One subsystem of Path2Models BMID000000140836, a genome-scale metabolic model of Kluyveromyces lactis (strain ATCC 8585 / CBS 2359 / DSM 70799 / NBRC 1267 / NRRL Y-1140 / WM37): 1 reaction and 1 gene.
The model assigns no subsystems; reactions are grouped by the KEGG pathway of their KEGG reaction, so a group may be only a fragment of its pathway. Arrows are two-way because the pipeline did not curate directions.

1. delta2-isopentenyl-diphosphate:tRNA isopentenyltransferase, EC 2.5.1.75, 2.5.1.8
   Dimethylallyl diphosphate + polynucleotide <-> diphosphate(3-) + tRNA containing 6-isopentenyladenosine  (intracellular)
   Genes: KLLA0C07359g

Subsystem: Zeatin biosynthesis